A KEGG organism pathway
Organism: Kwoniella pini (Eukaryotes > Fungi > Basidiomycetes > Tremellomycetes)
The steps and any description are KEGG's general ones. This genome's genes are matched to them by orthology.

[Reaction sequence 1]
Step 1: Pyruvate => (S)-2-Acetolactate. (S)-2-Acetolactate + CO2 <=> 2 Pyruvate (R00226, EC 2.2.1.6). Catalysed by acetolactate synthase I/II/III large subunit: I206_104222 (30172569); acetolactate synthase I/III small subunit: I206_104864 (30170773).
Step 2: (S)-2-Acetolactate <=> 3-Hydroxy-3-methyl-2-oxobutanoic acid (R05071, EC 1.1.1.86). Catalysed by ketol-acid reductoisomerase: I206_107076 (30173749).
Step 3: 3-Hydroxy-3-methyl-2-oxobutanoic acid => (R)-2,3-Dihydroxy-3-methylbutanoate. (R)-2,3-Dihydroxy-3-methylbutanoate + NADP+ <=> 3-Hydroxy-3-methyl-2-oxobutanoic acid + NADPH + H+ (R04440, EC 1.1.1.86). Catalysed by ketol-acid reductoisomerase: I206_107076.
- Alternative to steps 2-3: (S)-2-Acetolactate => (R)-2,3-Dihydroxy-3-methylbutanoate. (R)-2,3-Dihydroxy-3-methylbutanoate + NADP+ <=> (S)-2-Acetolactate + NADPH + H+ (R04439, EC 1.1.1.86). Catalysed by ketol-acid reductoisomerase: I206_107076.
Step 4: (R)-2,3-Dihydroxy-3-methylbutanoate => 3-Methyl-2-oxobutanoic acid. (R)-2,3-Dihydroxy-3-methylbutanoate <=> 3-Methyl-2-oxobutanoic acid + H2O (R04441, EC 4.2.1.9). Catalysed by dihydroxy-acid dehydratase: I206_102854 (30171575).
Step 5: 3-Methyl-2-oxobutanoic acid <=> L-Valine. L-Valine + 2-Oxoglutarate <=> 3-Methyl-2-oxobutanoic acid + L-Glutamate (R01214, EC 2.6.1.42). Catalysed by branched-chain amino acid aminotransferase: I206_101320 (30168373), I206_105030 (30170939), I206_106267 (30173462).
Step 6: New starting compound: 2-Oxobutanoate => (S)-2-Aceto-2-hydroxybutanoate. Pyruvate + 2-Oxobutanoate <=> (S)-2-Aceto-2-hydroxybutanoate + CO2 (R08648, EC 2.2.1.6). Catalysed by acetolactate synthase I/II/III large subunit: I206_104222; acetolactate synthase I/III small subunit: I206_104864.
Step 7: (S)-2-Aceto-2-hydroxybutanoate <=> (R)-3-Hydroxy-3-methyl-2-oxopentanoate (R05069, EC 1.1.1.86). Catalysed by ketol-acid reductoisomerase: I206_107076.
Step 8: (R)-3-Hydroxy-3-methyl-2-oxopentanoate => (R)-2,3-Dihydroxy-3-methylpentanoate. (R)-2,3-Dihydroxy-3-methylpentanoate + NADP+ <=> (R)-3-Hydroxy-3-methyl-2-oxopentanoate + NADPH + H+ (R05068, EC 1.1.1.86). Catalysed by ketol-acid reductoisomerase: I206_107076.
Step 9: (R)-2,3-Dihydroxy-3-methylpentanoate => (S)-3-Methyl-2-oxopentanoic acid. (R)-2,3-Dihydroxy-3-methylpentanoate <=> (S)-3-Methyl-2-oxopentanoic acid + H2O (R05070, EC 4.2.1.9). Catalysed by dihydroxy-acid dehydratase: I206_102854.
Step 10: (S)-3-Methyl-2-oxopentanoic acid <=> L-Isoleucine. L-Isoleucine + 2-Oxoglutarate <=> (S)-3-Methyl-2-oxopentanoic acid + L-Glutamate (R02199, EC 2.6.1.42). Catalysed by branched-chain amino acid aminotransferase: I206_101320, I206_105030, I206_106267.

[Reaction sequence 2]
Step 1: 5-Phospho-alpha-D-ribose 1-diphosphate => 1-(5-Phospho-D-ribosyl)-ATP. 1-(5-Phospho-D-ribosyl)-ATP + Diphosphate <=> ATP + 5-Phospho-alpha-D-ribose 1-diphosphate (R01071, EC 2.4.2.17). Catalysed by ATP phosphoribosyltransferase: I206_101608 (30174791).
Step 2: 1-(5-Phospho-D-ribosyl)-ATP => Phosphoribosyl-AMP. 1-(5-Phospho-D-ribosyl)-ATP + H2O <=> Phosphoribosyl-AMP + Diphosphate (R04035, EC 3.6.1.31). Catalysed by phosphoribosyl-ATP pyrophosphohydrolase / phosphoribosyl-AMP cyclohydrolase / histidinol dehydrogenase: I206_104549 (30170451).
Step 3: Phosphoribosyl-AMP => 5-(5-Phospho-D-ribosylaminoformimino)-1-(5-phosphoribosyl)-imidazole-4-carboxamide. Phosphoribosyl-AMP + H2O <=> 5-(5-Phospho-D-ribosylaminoformimino)-1-(5-phosphoribosyl)-imidazole-4-carboxamide (R04037, EC 3.5.4.19). Catalysed by phosphoribosyl-ATP pyrophosphohydrolase / phosphoribosyl-AMP cyclohydrolase / histidinol dehydrogenase: I206_104549.
Step 4: 5-(5-Phospho-D-ribosylaminoformimino)-1-(5-phosphoribosyl)-imidazole-4-carboxamide <=> N-(5'-Phospho-D-1'-ribulosylformimino)-5-amino-1-(5''-phospho-D-ribosyl)-4-imidazolecarboxamide (R04640, EC 5.3.1.16). Catalysed by phosphoribosylformimino-5-aminoimidazole carboxamide ribotide isomerase: I206_103537 (30169828).
Step 5: N-(5'-Phospho-D-1'-ribulosylformimino)-5-amino-1-(5''-phospho-D-ribosyl)-4-imidazolecarboxamide => D-erythro-1-(Imidazol-4-yl)glycerol 3-phosphate. N-(5'-Phospho-D-1'-ribulosylformimino)-5-amino-1-(5''-phospho-D-ribosyl)-4-imidazolecarboxamide + L-Glutamine <=> D-erythro-1-(Imidazol-4-yl)glycerol 3-phosphate + 1-(5'-Phosphoribosyl)-5-amino-4-imidazolecarboxamide + L-Glutamate (R04558, EC 4.3.2.10). Catalysed by imidazole glycerol-phosphate synthase: I206_106351 (30175522).
Step 6: D-erythro-1-(Imidazol-4-yl)glycerol 3-phosphate => 3-(Imidazol-4-yl)-2-oxopropyl phosphate. D-erythro-1-(Imidazol-4-yl)glycerol 3-phosphate <=> 3-(Imidazol-4-yl)-2-oxopropyl phosphate + H2O (R03457, EC 4.2.1.19). Catalysed by imidazoleglycerol-phosphate dehydratase: I206_102852 (30171573).
Step 7: 3-(Imidazol-4-yl)-2-oxopropyl phosphate => L-Histidinol phosphate. L-Histidinol phosphate + 2-Oxoglutarate <=> 3-(Imidazol-4-yl)-2-oxopropyl phosphate + L-Glutamate (R03243, EC 2.6.1.9). Catalysed by histidinol-phosphate aminotransferase: I206_103378 (30169986).
Step 8: L-Histidinol phosphate => L-Histidinol. L-Histidinol phosphate + H2O <=> L-Histidinol + Orthophosphate (R03013, EC 3.1.3.15). Catalysed by histidinol-phosphatase (PHP family): I206_100323 (30169371).
Step 9: L-Histidinol => L-Histidinal. L-Histidinol + NAD+ <=> L-Histidinal + NADH + H+ (R03012, EC 1.1.1.23). Catalysed by phosphoribosyl-ATP pyrophosphohydrolase / phosphoribosyl-AMP cyclohydrolase / histidinol dehydrogenase: I206_104549.
Step 10: L-Histidinal => L-Histidine. L-Histidinal + H2O + NAD+ <=> L-Histidine + NADH + H+ (R01163, EC 1.1.1.23). Catalysed by phosphoribosyl-ATP pyrophosphohydrolase / phosphoribosyl-AMP cyclohydrolase / histidinol dehydrogenase: I206_104549.

[Reaction sequence 3]
Step 1: Phosphoenolpyruvate + D-Erythrose 4-phosphate => 2-Dehydro-3-deoxy-D-arabino-heptonate 7-phosphate. Phosphoenolpyruvate + D-Erythrose 4-phosphate + H2O <=> 2-Dehydro-3-deoxy-D-arabino-heptonate 7-phosphate + Orthophosphate (R01826, EC 2.5.1.54). Catalysed by 3-deoxy-7-phosphoheptulonate synthase: I206_100456 (30169242), I206_106159 (30173353), I206_101514 (30174883).
Step 2: 2-Dehydro-3-deoxy-D-arabino-heptonate 7-phosphate => 3-Dehydroquinate. 2-Dehydro-3-deoxy-D-arabino-heptonate 7-phosphate <=> 3-Dehydroquinate + Orthophosphate (R03083, EC 4.2.3.4). Catalysed by 3-dehydroquinate synthase: I206_104461 (30172327); pentafunctional AROM polypeptide: I206_103468 (30169898).
Step 3: 3-Dehydroquinate => 3-Dehydroshikimate. 3-Dehydroquinate <=> 3-Dehydroshikimate + H2O (R03084, EC 4.2.1.10). Catalysed by pentafunctional AROM polypeptide: I206_103468.
Step 4: 3-Dehydroshikimate => Shikimate. Shikimate + NADP+ <=> 3-Dehydroshikimate + NADPH + H+ (R02413, EC 1.1.1.25). Catalysed by pentafunctional AROM polypeptide: I206_103468.
Step 5: Shikimate => Shikimate 3-phosphate. ATP + Shikimate <=> ADP + Shikimate 3-phosphate (R02412, EC 2.7.1.71). Catalysed by pentafunctional AROM polypeptide: I206_103468.
Step 6: Shikimate 3-phosphate => 5-O-(1-Carboxyvinyl)-3-phosphoshikimate. Phosphoenolpyruvate + Shikimate 3-phosphate <=> Orthophosphate + 5-O-(1-Carboxyvinyl)-3-phosphoshikimate (R03460, EC 2.5.1.19). Catalysed by pentafunctional AROM polypeptide: I206_103468.
Step 7: 5-O-(1-Carboxyvinyl)-3-phosphoshikimate => Chorismate. 5-O-(1-Carboxyvinyl)-3-phosphoshikimate <=> Chorismate + Orthophosphate (R01714, EC 4.2.3.5). Catalysed by chorismate synthase: I206_102949 (30171669).

[Reaction sequence 4]
Step 1: 2-Oxoglutarate + Acetyl-CoA => (R)-2-Hydroxybutane-1,2,4-tricarboxylate. Acetyl-CoA + H2O + 2-Oxoglutarate <=> (R)-2-Hydroxybutane-1,2,4-tricarboxylate + CoA (R00271, EC 2.3.3.14). Catalysed by homocitrate synthase: I206_101644 (30174755).
Step 2: (R)-2-Hydroxybutane-1,2,4-tricarboxylate => (Z)-But-1-ene-1,2,4-tricarboxylate. (R)-2-Hydroxybutane-1,2,4-tricarboxylate <=> (Z)-But-1-ene-1,2,4-tricarboxylate + H2O (R03444, EC 4.2.1.-). Catalysed by homoaconitase: I206_106753 (30175728).
Step 3: (Z)-But-1-ene-1,2,4-tricarboxylate => Homoisocitrate. Homoisocitrate <=> (Z)-But-1-ene-1,2,4-tricarboxylate + H2O (R04371, EC 4.2.1.36). Catalysed by homoaconitate hydratase: I206_100765 (30168931).
Step 4: Homoisocitrate => 2-Oxoadipate. Homoisocitrate + NAD+ <=> 2-Oxoadipate + CO2 + NADH + H+ (R01934, EC 1.1.1.87). Catalysed by homoisocitrate dehydrogenase: I206_104809 (30170717).
Step 5: 2-Oxoadipate <=> L-2-Aminoadipate. L-2-Aminoadipate + 2-Oxoglutarate <=> 2-Oxoadipate + L-Glutamate (R01939, EC 2.6.1.39). Catalysed by aromatic amino acid aminotransferase I / 2-aminoadipate transaminase: I206_103345 (30170018), I206_106271 (30173466), I206_106388 (30175561).
Step 6: L-2-Aminoadipate => L-2-Aminoadipate adenylate. L-2-Aminoadipate + ATP <=> L-2-Aminoadipate adenylate + Diphosphate (R03098, EC 1.2.1.95). Catalysed by L-2-aminoadipate reductase: I206_105184 (30172276).
Step 7: L-2-Aminoadipate adenylate => alpha-Aminoadipoyl-S-acyl enzyme. L-2-Aminoadipate adenylate + Holo-Lys2 <=> alpha-Aminoadipoyl-S-acyl enzyme + AMP (R04863, EC 1.2.1.95). Catalysed by L-2-aminoadipate reductase: I206_105184.
Step 8: alpha-Aminoadipoyl-S-acyl enzyme => L-2-Aminoadipate 6-semialdehyde. alpha-Aminoadipoyl-S-acyl enzyme + NADPH + H+ <=> L-2-Aminoadipate 6-semialdehyde + Holo-Lys2 + NADP+ (R04390, EC 1.2.1.95). Catalysed by L-2-aminoadipate reductase: I206_105184.
Step 9: L-2-Aminoadipate 6-semialdehyde => N6-(L-1,3-Dicarboxypropyl)-L-lysine. N6-(L-1,3-Dicarboxypropyl)-L-lysine + NADP+ + H2O <=> L-Glutamate + L-2-Aminoadipate 6-semialdehyde + NADPH + H+ (R02315, EC 1.5.1.10). Catalysed by spermidine synthase / saccharopine dehydrogenase (NADP+, L-glutamate-forming): I206_105289 (30172171).
Step 10: N6-(L-1,3-Dicarboxypropyl)-L-lysine => L-Lysine. N6-(L-1,3-Dicarboxypropyl)-L-lysine + NAD+ + H2O <=> L-Lysine + 2-Oxoglutarate + NADH + H+ (R00715, EC 1.5.1.7). Catalysed by saccharopine dehydrogenase (NAD+, L-lysine forming): I206_104587 (30170490).

[Reaction sequence 5]
Step 1: Chorismate => Anthranilate. Chorismate + Ammonia <=> Anthranilate + Pyruvate + H2O (R00985, EC 4.1.3.27). Catalysed by anthranilate synthase component I: I206_107210 (30173615); anthranilate synthase / indole-3-glycerol phosphate synthase / phosphoribosylanthranilate isomerase: I206_103803 (30176121). Alternatively: Chorismate + L-Glutamine <=> Anthranilate + Pyruvate + L-Glutamate (R00986, EC 4.1.3.27). Catalysed by anthranilate synthase component I: I206_107210; anthranilate synthase / indole-3-glycerol phosphate synthase / phosphoribosylanthranilate isomerase: I206_103803.
Step 2: Anthranilate => N-(5-Phospho-D-ribosyl)anthranilate. N-(5-Phospho-D-ribosyl)anthranilate + Diphosphate <=> Anthranilate + 5-Phospho-alpha-D-ribose 1-diphosphate (R01073, EC 2.4.2.18). Catalysed by anthranilate phosphoribosyltransferase: I206_106565 (30175913).
Step 3: N-(5-Phospho-D-ribosyl)anthranilate <=> 1-(2-Carboxyphenylamino)-1-deoxy-D-ribulose 5-phosphate (R03509, EC 5.3.1.24). Catalysed by anthranilate synthase / indole-3-glycerol phosphate synthase / phosphoribosylanthranilate isomerase: I206_103803.
Step 4: 1-(2-Carboxyphenylamino)-1-deoxy-D-ribulose 5-phosphate => Indoleglycerol phosphate. 1-(2-Carboxyphenylamino)-1-deoxy-D-ribulose 5-phosphate <=> Indoleglycerol phosphate + CO2 + H2O (R03508, EC 4.1.1.48). Catalysed by anthranilate synthase / indole-3-glycerol phosphate synthase / phosphoribosylanthranilate isomerase: I206_103803.
Step 5: Indoleglycerol phosphate => L-Tryptophan. L-Serine + Indoleglycerol phosphate <=> L-Tryptophan + D-Glyceraldehyde 3-phosphate + H2O (R02722, EC 4.2.1.20). Catalysed by tryptophan synthase: I206_106484 (30175658).

[Reaction sequence 6]
Step 1: Glycerone phosphate <=> D-Glyceraldehyde 3-phosphate. D-Glyceraldehyde 3-phosphate <=> Glycerone phosphate (R01015, EC 5.3.1.1). Catalysed by triosephosphate isomerase (TIM): I206_105679 (30171788).
Step 2: D-Glyceraldehyde 3-phosphate <=> 3-Phospho-D-glyceroyl phosphate. D-Glyceraldehyde 3-phosphate + Orthophosphate + NAD+ <=> 3-Phospho-D-glyceroyl phosphate + NADH + H+ (R01061, EC 1.2.1.12). Catalysed by glyceraldehyde 3-phosphate dehydrogenase (phosphorylating): I206_107197 (30173627), I206_102178 (30175097).
Step 3: 3-Phospho-D-glyceroyl phosphate <=> 3-Phospho-D-glycerate. ATP + 3-Phospho-D-glycerate <=> ADP + 3-Phospho-D-glyceroyl phosphate (R01512, EC 2.7.2.3). Catalysed by phosphoglycerate kinase: I206_105403 (30172060).
Step 4: 3-Phospho-D-glycerate <=> 2-Phospho-D-glycerate. 2-Phospho-D-glycerate <=> 3-Phospho-D-glycerate (R01518, EC 5.4.2.12). Catalysed by 2,3-bisphosphoglycerate-independent phosphoglycerate mutase: I206_100760 (30168936).
Step 5: 2-Phospho-D-glycerate <=> Phosphoenolpyruvate. 2-Phospho-D-glycerate <=> Phosphoenolpyruvate + H2O (R00658, EC 4.2.1.11). Catalysed by enolase 1/2/3: I206_102235 (30175972).
Step 6: Phosphoenolpyruvate => Pyruvate. ATP + Pyruvate <=> ADP + Phosphoenolpyruvate (R00200, EC 2.7.1.40). Catalysed by pyruvate kinase: I206_106661 (30175817).

[Reaction sequence 7]
Step 1: L-Aspartate => 4-Phospho-L-aspartate. ATP + L-Aspartate <=> ADP + 4-Phospho-L-aspartate (R00480, EC 2.7.2.4). Catalysed by aspartate kinase: I206_106050 (30173242).
Step 2: 4-Phospho-L-aspartate => L-Aspartate 4-semialdehyde. L-Aspartate 4-semialdehyde + Orthophosphate + NADP+ <=> 4-Phospho-L-aspartate + NADPH + H+ (R02291, EC 1.2.1.11). Catalysed by aspartate-semialdehyde dehydrogenase: I206_104240 (30172551).
Step 3: L-Aspartate 4-semialdehyde => L-Homoserine. L-Homoserine + NAD+ <=> L-Aspartate 4-semialdehyde + NADH + H+ (R01773, EC 1.1.1.3). Catalysed by homoserine dehydrogenase: I206_102053 (30175223). Alternatively: L-Homoserine + NADP+ <=> L-Aspartate 4-semialdehyde + NADPH + H+ (R01775, EC 1.1.1.3). Catalysed by homoserine dehydrogenase: I206_102053.
Step 4: L-Homoserine => O-Phospho-L-homoserine. ATP + L-Homoserine <=> ADP + O-Phospho-L-homoserine (R01771, EC 2.7.1.39). Catalysed by homoserine kinase: I206_105126 (30171037).
Step 5: O-Phospho-L-homoserine => L-Threonine. O-Phospho-L-homoserine + H2O <=> L-Threonine + Orthophosphate (R01466, EC 4.2.3.1). Catalysed by threonine synthase: I206_103612 (30169754).

[Reaction sequence 8]
Step 1: D-Fructose 6-phosphate + D-Glyceraldehyde 3-phosphate <=> D-Erythrose 4-phosphate + D-Xylulose 5-phosphate (R01067, EC 2.2.1.1). Catalysed by transketolase: I206_101699 (30174701).
Step 2: D-Erythrose 4-phosphate + D-Fructose 6-phosphate <=> Sedoheptulose 7-phosphate + D-Glyceraldehyde 3-phosphate. Sedoheptulose 7-phosphate + D-Glyceraldehyde 3-phosphate <=> D-Erythrose 4-phosphate + D-Fructose 6-phosphate (R08575, EC 2.2.1.2). Catalysed by transaldolase: I206_100910 (30168785), I206_103087 (30170278).
Step 3: Sedoheptulose 7-phosphate + D-Glyceraldehyde 3-phosphate <=> D-Ribose 5-phosphate + D-Xylulose 5-phosphate (R01641, EC 2.2.1.1). Catalysed by transketolase: I206_101699.
Step 4: D-Xylulose 5-phosphate <=> D-Ribulose 5-phosphate. D-Ribulose 5-phosphate <=> D-Xylulose 5-phosphate (R01529, EC 5.1.3.1). Catalysed by ribulose-phosphate 3-epimerase: I206_106558 (30175920).
Step 5: D-Ribulose 5-phosphate <=> D-Ribose 5-phosphate. D-Ribose 5-phosphate <=> D-Ribulose 5-phosphate (R01056, EC 5.3.1.6). Catalysed by ribose 5-phosphate isomerase A: I206_101475 (30174921); ribose 5-phosphate isomerase B: I206_106573 (30175905).

[Reaction sequence 9]
Step 1: Oxaloacetate + Acetyl-CoA => Citrate. Citrate + CoA <=> Acetyl-CoA + H2O + Oxaloacetate (R00351, EC 2.3.3.1). Catalysed by citrate synthase: I206_104350 (30172441).
Step 2: Citrate => Isocitrate. Citrate <=> cis-Aconitate + H2O (R01325, EC 4.2.1.3). Catalysed by aconitate hydratase: I206_104768 (30170675). Then: Isocitrate <=> cis-Aconitate + H2O (R01900, EC 4.2.1.3). Catalysed by aconitate hydratase: I206_104768. Alternatively: Citrate <=> Isocitrate (R01324, EC 4.2.1.3). Catalysed by aconitate hydratase: I206_104768.
Step 3: Isocitrate => 2-Oxoglutarate. Isocitrate + NADP+ <=> Oxalosuccinate + NADPH + H+ (R01899, EC 1.1.1.42). Catalysed by isocitrate dehydrogenase: I206_103249 (30170114). Then: Oxalosuccinate <=> 2-Oxoglutarate + CO2 (R00268, EC 1.1.1.42). Catalysed by isocitrate dehydrogenase: I206_103249. Alternatively: Isocitrate + NADP+ <=> 2-Oxoglutarate + CO2 + NADPH + H+ (R00267, EC 1.1.1.42). Catalysed by isocitrate dehydrogenase: I206_103249. Alternatively: Isocitrate + NAD+ <=> 2-Oxoglutarate + CO2 + NADH + H+ (R00709, EC 1.1.1.41). Catalysed by isocitrate dehydrogenase (NAD+): I206_101201 (30168491), I206_102059 (30175217).

[Reaction sequence 10]
Step 1: Chorismate <=> Prephenate (R01715, EC 5.4.99.5). Catalysed by chorismate mutase: I206_106632 (30175846).
Step 2: Prephenate => 3-(4-Hydroxyphenyl)pyruvate. Prephenate + NADP+ <=> 3-(4-Hydroxyphenyl)pyruvate + CO2 + NADPH + H+ (R01730, EC 1.3.1.13). Catalysed by prephenate dehydrogenase (NADP+): I206_100911 (30168784).
Step 3: 3-(4-Hydroxyphenyl)pyruvate => L-Tyrosine. L-Tyrosine + 2-Oxoglutarate <=> 3-(4-Hydroxyphenyl)pyruvate + L-Glutamate (R00734, EC 2.6.1.1, 2.6.1.5, 2.6.1.57, 2.6.1.9). Catalysed by histidinol-phosphate aminotransferase: I206_103378; aromatic amino acid aminotransferase I / 2-aminoadipate transaminase: I206_103345, I206_106271, I206_106388; aspartate aminotransferase, cytoplasmic: I206_106307 (30175478); aspartate aminotransferase, mitochondrial: I206_106733 (30175748), I206_106720 (30175760).

[Reaction sequence 11]
Step 1: L-Glutamate => L-Glutamyl 5-phosphate. ATP + L-Glutamate <=> ADP + L-Glutamyl 5-phosphate (R00239, EC 2.7.2.11). Catalysed by glutamate 5-kinase: I206_100532 (30169164).
Step 2: L-Glutamyl 5-phosphate => L-Glutamate 5-semialdehyde. L-Glutamate 5-semialdehyde + Orthophosphate + NADP+ <=> L-Glutamyl 5-phosphate + NADPH + H+ (R03313, EC 1.2.1.41). Catalysed by glutamate-5-semialdehyde dehydrogenase: I206_101692 (30174709).
Step 3: L-Glutamate 5-semialdehyde => (S)-1-Pyrroline-5-carboxylate. L-Glutamate 5-semialdehyde <=> (S)-1-Pyrroline-5-carboxylate + H2O (R03314). Non-enzymatic.
Step 4: (S)-1-Pyrroline-5-carboxylate => L-Proline. L-Proline + NADP+ <=> (S)-1-Pyrroline-5-carboxylate + NADPH + H+ (R01251, EC 1.5.1.2). Catalysed by pyrroline-5-carboxylate reductase: I206_106988 (30173838).

[Reaction sequence 12]
Step 1: Carbamoyl phosphate + L-Ornithine => L-Citrulline. Carbamoyl phosphate + L-Ornithine <=> Orthophosphate + L-Citrulline (R01398, EC 2.1.3.3). Catalysed by ornithine carbamoyltransferase: I206_100445 (30169253).
Step 2: L-Citrulline + L-Aspartate => N-(L-Arginino)succinate. ATP + L-Citrulline + L-Aspartate <=> AMP + Diphosphate + N-(L-Arginino)succinate (R01954, EC 6.3.4.5). Catalysed by argininosuccinate synthase: I206_101772 (30174625).
Step 3: N-(L-Arginino)succinate => L-Arginine + Fumarate. N-(L-Arginino)succinate <=> Fumarate + L-Arginine (R01086, EC 4.3.2.1). Catalysed by argininosuccinate lyase: I206_100372 (30169322).

[Reaction sequence 13]
Step 1: L-Serine + L-Homocysteine => L-Cystathionine. L-Serine + L-Homocysteine <=> L-Cystathionine + H2O (R01290, EC 4.2.1.22). Catalysed by cystathionine beta-synthase: I206_106493 (30175667).
Step 2: L-Cystathionine => L-Cysteine. L-Cystathionine + H2O <=> L-Cysteine + Ammonia + 2-Oxobutanoate (R01001, EC 4.4.1.1). Catalysed by cystathionine gamma-lyase: I206_104962 (30170870).

[Reaction sequence 14 (genes listed for only part of it)]
Step 1: L-Aspartate => 4-Phospho-L-aspartate. Reaction R00480 (I206_106050), as in step 1 of reaction sequence 7.
Step 2: 4-Phospho-L-aspartate => L-Aspartate 4-semialdehyde. Reaction R02291 (I206_104240), as in step 2 of reaction sequence 7.
Step 3: L-Aspartate 4-semialdehyde => L-Homoserine. Reaction R01773 (I206_102053), as in step 3 of reaction sequence 7. Alternatively: Reaction R01775 (I206_102053), as in step 3 of reaction sequence 7.
Step 4: L-Homoserine => O-Succinyl-L-homoserine. Succinyl-CoA + L-Homoserine <=> CoA + O-Succinyl-L-homoserine (R01777, EC 2.3.1.46). Catalysed by homoserine O-acetyltransferase/O-succinyltransferase: I206_103926 (30172870).
Step 5: O-Succinyl-L-homoserine => L-Cystathionine. O-Succinyl-L-homoserine + L-Cysteine <=> L-Cystathionine + Succinate (R03260, EC 2.5.1.48). Catalysed by cystathionine gamma-synthase: I206_102660 (30171382).
Step 6: From the product of step 3: L-Homoserine => O-Phospho-L-homoserine. Reaction R01771 (I206_105126), as in step 4 of reaction sequence 7.
Step 7: O-Phospho-L-homoserine => L-Cystathionine. Reaction R13363. No gene is listed for this step.
Step 8: L-Cystathionine => L-Homocysteine. Reaction R01286. No gene is listed for this step.
Step 9: L-Homocysteine => L-Methionine. 5-Methyltetrahydropteroyltri-L-glutamate + L-Homocysteine <=> Tetrahydropteroyltri-L-glutamate + L-Methionine (R04405, EC 2.1.1.14). Catalysed by 5-methyltetrahydropteroyltriglutamate--homocysteine methyltransferase: I206_100840 (30168855).

[Reaction sequence 15 (genes listed for only part of it)]
Step 1: L-Glutamate => N-Acetyl-L-glutamate. Acetyl-CoA + L-Glutamate <=> CoA + N-Acetyl-L-glutamate (R00259, EC 2.3.1.1). Catalysed by amino-acid N-acetyltransferase: I206_100371 (30169323); glutamate N-acetyltransferase / amino-acid N-acetyltransferase: I206_104672 (30170579).
Step 2: N-Acetyl-L-glutamate => N-Acetyl-L-glutamate 5-phosphate. ATP + N-Acetyl-L-glutamate <=> ADP + N-Acetyl-L-glutamate 5-phosphate (R02649, EC 2.7.2.8). Catalysed by N-acetyl-gamma-glutamyl-phosphate reductase / acetylglutamate kinase: I206_107069 (30173756).
Step 3: N-Acetyl-L-glutamate 5-phosphate => N-Acetyl-L-glutamate 5-semialdehyde. N-Acetyl-L-glutamate 5-semialdehyde + Orthophosphate + NADP+ <=> N-Acetyl-L-glutamate 5-phosphate + NADPH + H+ (R03443, EC 1.2.1.38). Catalysed by N-acetyl-gamma-glutamyl-phosphate reductase / acetylglutamate kinase: I206_107069.
Step 4: N-Acetyl-L-glutamate 5-semialdehyde => N-Acetylornithine. Reaction R02283. No gene is listed for this step.
Step 5: N-Acetylornithine => L-Ornithine. N-Acetylornithine + L-Glutamate <=> L-Ornithine + N-Acetyl-L-glutamate (R02282, EC 2.3.1.35). Catalysed by glutamate N-acetyltransferase / amino-acid N-acetyltransferase: I206_104672.

[Reaction sequence 16 (genes listed for only part of it)]
Step 1: 3-Phospho-D-glycerate <=> 3-Phosphonooxypyruvate. 3-Phospho-D-glycerate + NAD+ <=> 3-Phosphonooxypyruvate + NADH + H+ (R01513, EC 1.1.1.95). Catalysed by D-3-phosphoglycerate dehydrogenase / 2-oxoglutarate reductase: I206_106472 (30175646).
Step 2: 3-Phosphonooxypyruvate <=> O-Phospho-L-serine. O-Phospho-L-serine + 2-Oxoglutarate <=> 3-Phosphonooxypyruvate + L-Glutamate (R04173, EC 2.6.1.52). Catalysed by phosphoserine aminotransferase: I206_102481 (30171201).
Step 3: O-Phospho-L-serine => L-Serine. Reaction R00582. No gene is listed for this step.

[Reaction sequence 17 (genes listed for only part of it)]
Step 1: D-Ribulose 5-phosphate + Formaldehyde <=> D-arabino-Hex-3-ulose 6-phosphate. Reaction R05338. No gene is listed for this step.
Step 2: D-arabino-Hex-3-ulose 6-phosphate <=> D-Fructose 6-phosphate. Reaction R05339. No gene is listed for this step.
Step 3: D-Fructose 6-phosphate <=> D-Fructose 1,6-bisphosphate. ATP + D-Fructose 6-phosphate <=> ADP + D-Fructose 1,6-bisphosphate (R00756, EC 2.7.1.11). Catalysed by 6-phosphofructokinase 1: I206_101910 (30175368).
Step 4: D-Fructose 1,6-bisphosphate <=> D-Glyceraldehyde 3-phosphate. D-Fructose 1,6-bisphosphate <=> Glycerone phosphate + D-Glyceraldehyde 3-phosphate (R01068, EC 4.1.2.13). Catalysed by fructose-bisphosphate aldolase, class II: I206_103665 (30169703), I206_106581 (30175897).

[Further reactions]
- L-Threonine => 2-Oxobutanoate. L-Threonine <=> 2-Oxobutanoate + Ammonia (R00996, EC 4.3.1.19). Catalysed by threonine dehydratase: I206_100565 (30169129), I206_104522 (30170423); L-serine/L-threonine ammonia-lyase: I206_105774 (30172963), I206_105804 (30172993).
- L-Methionine => S-Adenosyl-L-methionine. Orthophosphate + Diphosphate + S-Adenosyl-L-methionine <=> ATP + L-Methionine + H2O (R00177, EC 2.5.1.6). Catalysed by S-adenosylmethionine synthetase: I206_101154 (30168541), I206_103484 (30169881).
- L-Arginine => L-Ornithine + Urea. L-Arginine + H2O <=> L-Ornithine + Urea (R00551, EC 3.5.3.1). Catalysed by arginase: I206_105273 (30172187), I206_105915 (30173107).
- D-erythro-3-Methylmalate => 2-Oxobutanoate. 2-Oxobutanoate + CO2 + NADH + H+ <=> D-erythro-3-Methylmalate + NAD+ (R00994, EC 1.1.1.85). Catalysed by 3-isopropylmalate dehydrogenase: I206_101161 (30168534).
- Phenylpyruvate => L-Phenylalanine. L-Phenylalanine + 2-Oxoglutarate <=> Phenylpyruvate + L-Glutamate (R00694, EC 2.6.1.1, 2.6.1.5, 2.6.1.57, 2.6.1.9). Catalysed by histidinol-phosphate aminotransferase: I206_103378; aromatic amino acid aminotransferase I / 2-aminoadipate transaminase: I206_103345, I206_106271, I206_106388; aspartate aminotransferase, cytoplasmic: I206_106307; aspartate aminotransferase, mitochondrial: I206_106733, I206_106720.
- O-Acetyl-L-serine + Hydrogen sulfide => L-Cysteine. O-Acetyl-L-serine + Hydrogen sulfide <=> L-Cysteine + Acetate (R00897, EC 2.5.1.47). Catalysed by cysteine synthase: I206_102701 (30171423), I206_107796 (30174498).
- D-Ribose 5-phosphate => 5-Phospho-alpha-D-ribose 1-diphosphate. ATP + D-Ribose 5-phosphate <=> AMP + 5-Phospho-alpha-D-ribose 1-diphosphate (R01049, EC 2.7.6.1). Catalysed by ribose-phosphate pyrophosphokinase: I206_100521 (30169175), I206_105424 (30172039).
- Pyruvate => Oxaloacetate. ATP + Pyruvate + HCO3- <=> ADP + Orthophosphate + Oxaloacetate (R00344, EC 6.4.1.1). Catalysed by pyruvate carboxylase: I206_107010 (30173816).
- 3-Methyl-2-oxobutanoic acid => alpha-Isopropylmalate. alpha-Isopropylmalate + CoA <=> Acetyl-CoA + 3-Methyl-2-oxobutanoic acid + H2O (R01213, EC 2.3.3.13). Catalysed by 2-isopropylmalate synthase: I206_102855 (30171576).
- alpha-Isopropylmalate => (2R,3S)-3-Isopropylmalate. (2R,3S)-3-Isopropylmalate <=> alpha-Isopropylmalate (R10170, EC 4.2.1.33). Catalysed by 3-isopropylmalate dehydratase: I206_104195 (30172599).
- (2R,3S)-3-Isopropylmalate => 4-Methyl-2-oxopentanoate. (2R,3S)-3-Isopropylmalate + NAD+ <=> 4-Methyl-2-oxopentanoate + CO2 + NADH + H+ (R10052, EC 1.1.1.85). Catalysed by 3-isopropylmalate dehydrogenase: I206_101161.
- L-Aspartate <=> Oxaloacetate. L-Aspartate + 2-Oxoglutarate <=> Oxaloacetate + L-Glutamate (R00355, EC 2.6.1.1). Catalysed by aspartate aminotransferase, cytoplasmic: I206_106307; aspartate aminotransferase, mitochondrial: I206_106733, I206_106720.
- L-Aspartate => L-Asparagine. ATP + L-Aspartate + L-Glutamine + H2O <=> AMP + Diphosphate + L-Asparagine + L-Glutamate (R00578, EC 6.3.5.4). Catalysed by asparagine synthase (glutamine-hydrolysing): I206_102441 (30171159).
- L-Glutamate => L-Glutamine. ATP + L-Glutamate + Ammonia <=> ADP + Orthophosphate + L-Glutamine (R00253, EC 6.3.1.2). Catalysed by glutamine synthetase: I206_101176 (30168518), I206_106421 (30175594).
- L-Threonine <=> Glycine. L-Threonine <=> Glycine + Acetaldehyde (R00751, EC 4.1.2.48). Catalysed by threonine aldolase: I206_100327 (30169367).
- Glycine <=> L-Serine. 5,10-Methylenetetrahydrofolate + Glycine + H2O <=> Tetrahydrofolate + L-Serine (R00945, EC 2.1.2.1). Catalysed by glycine hydroxymethyltransferase: I206_101842 (30175437).
- L-Serine => Pyruvate. L-Serine <=> Pyruvate + Ammonia (R00220, EC 4.3.1.17, 4.3.1.19). Catalysed by threonine dehydratase: I206_100565, I206_104522; L-serine/L-threonine ammonia-lyase: I206_105774, I206_105804.
- L-2-Aminoadipate => L-2-Aminoadipate 6-semialdehyde. L-2-Aminoadipate 6-semialdehyde + NADP+ + AMP + Diphosphate <=> L-2-Aminoadipate + NADPH + H+ + ATP (R11679, EC 1.2.1.95). Catalysed by L-2-aminoadipate reductase: I206_105184.
- 2-Oxoglutarate <=> L-Glutamate. L-Alanine + 2-Oxoglutarate <=> Pyruvate + L-Glutamate (R00258, EC 2.6.1.2). Catalysed by alanine transaminase: I206_105247 (30172213).
- (S)-1-Pyrroline-5-carboxylate => L-Proline. L-Proline + NAD+ <=> (S)-1-Pyrroline-5-carboxylate + NADH + H+ (R01248, EC 1.5.1.2). Catalysed by pyrroline-5-carboxylate reductase: I206_106988.
- O-Phospho-L-serine => L-Cysteine. O-Phospho-L-serine + Hydrogen sulfide <=> L-Cysteine + Orthophosphate (R07274, EC 2.5.1.47). Catalysed by cysteine synthase: I206_102701, I206_107796.
- L-Histidinol => L-Histidine. L-Histidinol + 2 NAD+ + H2O <=> L-Histidine + 2 NADH + 2 H+ (R01158, EC 1.1.1.23). Catalysed by phosphoribosyl-ATP pyrophosphohydrolase / phosphoribosyl-AMP cyclohydrolase / histidinol dehydrogenase: I206_104549.
- L-Leucine <=> 4-Methyl-2-oxopentanoate. L-Leucine + 2-Oxoglutarate <=> 4-Methyl-2-oxopentanoate + L-Glutamate (R01090, EC 2.6.1.42). Catalysed by branched-chain amino acid aminotransferase: I206_101320, I206_105030, I206_106267.

[Other genes on the map]
- I206_102045 (30175231): (RefSeq) uncharacterized protein [K00264; EC 1.4.1.14]

This pathway is Biosynthesis of amino acids - Kwoniella pini.
KEGG pathway kpin01230
Class: Pathway map

[Modules complete in this genome]
- Valine/isoleucine biosynthesis, pyruvate => valine / 2-oxobutanoate => isoleucine (M00019)
- Shikimate pathway, phosphoenolpyruvate + erythrose-4P => chorismate (M00022)
- Tryptophan biosynthesis, chorismate => tryptophan (M00023)
- Tyrosine biosynthesis, chorismate => HPP => tyrosine (M00025)
- Histidine biosynthesis, PRPP => histidine (M00026)
- Lysine biosynthesis, AAA pathway, 2-oxoglutarate => 2-aminoadipate => lysine (M00030)
- Cysteine biosynthesis, homocysteine + serine => cysteine (M00338)
- Citrate cycle, first carbon oxidation, oxaloacetate => 2-oxoglutarate (M00010)
- Glycolysis, core module involving three-carbon compounds (M00002)
- PRPP biosynthesis, ribose-5P => PRPP (M00005)
- Lysine biosynthesis, 2-oxoglutarate => 2-oxoadipate (M00433)
- Pentose phosphate pathway, non-oxidative phase, fructose-6P => ribose-5P (M00007)
- Proline biosynthesis, glutamate => proline (M00015)
- Threonine biosynthesis, aspartate => homoserine => threonine (M00018)
- Isoleucine biosynthesis, threonine => 2-oxobutanoate => isoleucine (M00570)
- Leucine biosynthesis, 2-oxoisovalerate => 2-oxoisocaproate (M00432)
- Arginine biosynthesis, ornithine => arginine (M00844)
